AGORA2 Escherichia coli APEC O78: Sulfur metabolism
Organism: Escherichia coli APEC O78
13 reactions and 21 genes.

- S-Alkyl-L-cysteine S-oxide <-> 2-aminoacrylic acid + Alkyl sulfenate in the cytosol. S-Alkyl-L-cysteine S-oxide alkyl-sulfenate-lyase, encoded by APECO78_RS19595 or WP_001320425.1.
- Menaquinol 8 + Phosphoadenosine phosphosulfate -> 2 proton + Menaquinone 8 + adenosine 3,5-bismonophosphate(4-) + Sulfite in the cytosol. Adenosine phosphosulfate reductase (Menaquinol) (EC 1.8.4.8), encoded by 1274814.3.3570_12.peg.
- 5 proton + 3 Nicotinamide adenine dinucleotide phosphate - reduced + Sulfite -> 3 Water + Hydrogen sulfide + 3 Nicotinamide adenine dinucleotide phosphate in the cytosol. sulfite reductase (NADPH2) (EC 1.8.1.2), encoded by 1274814.3.3571_14.peg or 1274814.3.3572_15.peg.
- 2 Reduced glutathione + thiosulfate(2-) <-> Oxidized glutathione + Hydrogen sulfide + Sulfite in the cytosol. Thiosulfate thiol sulfurtransferase, encoded by WP_000144575.1. MetaNetX MNXR84885.
- hydrogen cyanide + thiosulfate(2-) <-> proton + Sulfite + thiocyanate in the cytosol. Thiosulfate Sulfurtransferase (EC 2.8.1.1), encoded by APECO78_RS21745. MetaNetX MNXR68599.
- 2 Aryl thiol + Hydroperoxide <-> Water + alcohol + Oxidized thiol-containing reductant (R-S-S-R) in the cytosol. thiol-containing-reductant:hydroperoxide oxidoreductase, encoded by WP_001068682.1.
- Water + S-Methyl-3-phospho-1-thio-D-glycerate <-> proton + S-Methyl-1-thio-D-glycerate + hydrogenphosphate in the cytosol. S-Methyl-3-phospho-1-thio-D-glycerate phosphohydrolase, encoded by APECO78_RS21545 or WP_001031729.1.
- hydrogenphosphate + Sulfoacetaldehyde -> Acetyl phosphate + proton + Sulfite in the cytosol. Sulfoacetaldehyde acetyltransferase (EC 2.3.3.15), encoded by APECO78_RS05375 or WP_001285909.1.
- ATP + GTP + Water + sulfate -> 5-adenylyl sulfate(2-) + GDP + hydrogenphosphate + Diphosphate in the cytosol. Sulfate adenyltransferase (EC 2.7.7.4), encoded by (APECO78_RS18100 or WP_000372108.1) and APECO78_RS18095. MetaNetX MNXR69878.
- 2-Oxoglutarate + O2 + Taurine -> Aminoacetaldehyde + Carbon dioxide + proton + Sulfite + Succinate in the cytosol. Taurine dioxygenase (EC 1.14.11.17), encoded by APECO78_RS05535. MetaNetX MNXR69939.
- Reduced FMN + O2 + Taurine -> Aminoacetaldehyde + FMN + Water + proton + Sulfite in the cytosol. FMN-dependent monooxygenase taurine, encoded by APECO78_RS08995 or WP_000055996.1. MetaNetX MNXR82821.
- Water + Phosphoadenosine phosphosulfate + Reduced thioredoxin -> AMP + 2 proton + hydrogenphosphate + Sulfite + Oxidized thioredoxin in the cytosol. AMP,sulfite:thioredoxin-disulfide oxidoreductase(adenosine-5-phosphosulfate-forming) (EC 1.8.4.10), encoded by unknown gene and APECO78_RS18160. MetaNetX MNXR81713.
- proton + Nicotinamide adenine dinucleotide phosphate - reduced + Oxidized thioredoxin <-> Nicotinamide adenine dinucleotide phosphate + Reduced thioredoxin in the cytosol. Thioredoxin reductase (EC 1.8.1.9), encoded by WP_000537418.1 or APECO78_RS08540. MetaNetX MNXR84310.